Pyruvate metabolism in Bifidobacterium longum longum ATCC 55813
Subsystem of AGORA 1.03 Bifidobacterium longum longum ATCC 55813, a genome-scale metabolic model of Bifidobacterium longum longum ATCC 55813. It holds 14 reactions and 15 genes.

1. aldehyde dehydrogenase (aminoacetaldehyde, nad[c]) (AACGLYDH)
   Aminoacetaldehyde + H2O + NAD+ <-> Glycine + 2 H+ + NADH  (cytosol)
   Genes: 548480.3.peg.202

2. acetaldehyde dehydrogenase (acetylating) (ACALD), EC 1.2.1.10
   acetaldehyde + CoA + NAD+ <-> Acetyl-CoA + H+ + NADH  (cytosol)
   Genes: 548480.3.peg.585

3. Acetyl-CoA:carbon-dioxide ligase (ADP-forming) (ACCOACL)
   Acetyl-CoA + Carboxybiotin-carboxyl-carrier protein -> Holocarboxylase (biotin covalent bound to Lys residue of apoC) + Malonyl-CoA  (cytosol)
   Genes: 548480.3.peg.538

4. phosphotransacetylase (PTAr), EC 2.3.1.8
   Acetyl-CoA + phosphate <-> Acetyl phosphate + CoA  (cytosol)
   Genes: 548480.3.peg.447

5. acetate kinase (ACKr), EC 2.7.2.1, 2.7.2.15
   acetate + ATP <-> Acetyl phosphate + ADP  (cytosol)
   Genes: 548480.3.peg.448

6. acylphosphatase (2) (ACYP_2), EC 3.6.1.7
   Acetyl phosphate + H2O -> acetate + H+ + phosphate  (cytosol)
   Genes: 548480.3.peg.1316

7. 2-Oxogluterate synthase (AKGS)
   CO2 + NADH + Succinyl-CoA -> 2-Oxoglutarate + CoA + NAD+  (cytosol)
   Genes: 548480.3.peg.149

8. alcohol dehydrogenase (glycerol) (ALCD19), EC 1.1.1.21, 1.1.1.72
   D-Glyceraldehyde + H+ + NADH <-> Glycerol + NAD+  (cytosol)
   Genes: 548480.3.peg.1105 or 548480.3.peg.585

9. alcohol dehydrogenase (butanol) (ALCD4), EC 1.1.1, 1.1.1.-
   butanol + NAD+ <-> Butanal + H+ + NADH  (cytosol)
   Genes: 548480.3.peg.789

10. L-Lactate dehydrogenase (ubiquinone) (L_LACD2), EC 1.1.2.3
   (S)-lactate + Ubiquinone-8 -> pyruvate + Ubiquinol-8  (cytosol)
   Genes: 548480.3.peg.1212 or 548480.3.peg.1331

11. L-Lactate dehydrogenase, reversible (L_LACDr)
   2 Ferricytochrome c + (S)-lactate <-> 2 Ferrocytochrome C + 2 H+ + pyruvate  (cytosol)
   Genes: 548480.3.peg.1212 or 548480.3.peg.1331

12. pyruvate formate lyase (PFL), EC 2.3.1.54
   CoA + pyruvate -> Acetyl-CoA + Formate  (cytosol)
   Genes: 548480.3.peg.424 and 548480.3.peg.425

13. L-Lactate dehydrogenase (menaquinone) (L_LACD3), EC 1.1.2.3
   (S)-lactate + Menaquinone 8 -> Menaquinol 8 + pyruvate  (cytosol)
   Genes: 548480.3.peg.1212 or 548480.3.peg.1331

14. phosphoenolpyruvate carboxylase, reversible (PPCr)
   H+ + Oxaloacetate + phosphate <-> CO2 + H2O + Phosphoenolpyruvate  (cytosol)
   Genes: 548480.3.peg.1529 or 548480.3.peg.1533